iPAE1146_Exchange (jmueller95/SystemsBiology2019): genome-scale metabolic model of an organism or community that the file does not name
File iPAE1146_Exchange.xml in the GitHub repository jmueller95/SystemsBiology2019.

The model has 171 reactions, 171 metabolites and 0 genes. Metabolites by compartment: extracellular 169, cytoplasm 2.

Subsystems (reactions, genes):
- Exchange: 171, 0